Exchange/demand reaction in Pseudoflavonifractor capillosus strain ATCC 29799
Subsystem of AGORA 1.03 Pseudoflavonifractor capillosus strain ATCC 29799, a genome-scale metabolic model of Pseudoflavonifractor capillosus strain ATCC 29799. It holds 128 reactions and 120 genes.

reaction | equation | compartment | EC | gene rule | PMID
Demand for ATP, Cytosolic | ATP + H2O -> ADP + H+ + phosphate | cytosol | - | - | -
DNA replication | -> DNA replication | cytosol | - | (411467.6.peg.10 and 411467.6.peg.1884 and 411467.6.peg.3466) or (411467.6.peg.1371 and 411467.6.peg.1542 and 411467.6.peg.1950 and 411467.6.peg.2062 and 411467.6.peg.2981 and 411467.6.peg.325 and 411467.6.peg.333 and 411467.6.peg.335 and 411467.6.peg.344 and 411467.6.peg.347) or 411467.6.peg.1403 or (411467.6.peg.1495 and 411467.6.peg.2118 and 411467.6.peg.3476) or 411467.6.peg.1517 or 411467.6.peg.1582 or (411467.6.peg.1865 and 411467.6.peg.3158) or 411467.6.peg.2131 or 411467.6.peg.2598 or 411467.6.peg.2604 or 411467.6.peg.2661 or 411467.6.peg.2667 or (411467.6.peg.2908 and 411467.6.peg.404) or 411467.6.peg.2965 or 411467.6.peg.3039 or (411467.6.peg.538 and 411467.6.peg.539) | -
Protein biosynthesis | -> Protein biosynthesis | cytosol | - | 411467.6.peg.1057 and 411467.6.peg.1067 and 411467.6.peg.1355 and 411467.6.peg.141 and 411467.6.peg.142 and 411467.6.peg.1502 and 411467.6.peg.1544 and 411467.6.peg.1590 and 411467.6.peg.1640 and 411467.6.peg.1647 and 411467.6.peg.1671 and 411467.6.peg.1806 and 411467.6.peg.1807 and 411467.6.peg.1858 and 411467.6.peg.1883 and 411467.6.peg.1885 and 411467.6.peg.192 and 411467.6.peg.1925 and 411467.6.peg.223 and 411467.6.peg.2239 and 411467.6.peg.2240 and 411467.6.peg.2241 and 411467.6.peg.2242 and 411467.6.peg.2243 and 411467.6.peg.2244 and 411467.6.peg.2245 and 411467.6.peg.2246 and 411467.6.peg.2247 and 411467.6.peg.2248 and 411467.6.peg.2249 and 411467.6.peg.2250 and 411467.6.peg.2251 and 411467.6.peg.2252 and 411467.6.peg.2253 and 411467.6.peg.2254 and 411467.6.peg.2255 and 411467.6.peg.2256 and 411467.6.peg.2257 and 411467.6.peg.2259 and 411467.6.peg.2265 and 411467.6.peg.2266 and 411467.6.peg.2267 and 411467.6.peg.2268 and 411467.6.peg.2270 and 411467.6.peg.2365 and 411467.6.peg.2482 and 411467.6.peg.2484 and 411467.6.peg.2493 and 411467.6.peg.2610 and 411467.6.peg.2627 and 411467.6.peg.2628 and 411467.6.peg.2651 and 411467.6.peg.2763 and 411467.6.peg.2764 and 411467.6.peg.2765 and 411467.6.peg.2766 and 411467.6.peg.2787 and 411467.6.peg.2788 and 411467.6.peg.3000 and 411467.6.peg.3022 and 411467.6.peg.3023 and 411467.6.peg.3067 and 411467.6.peg.3071 and 411467.6.peg.312 and 411467.6.peg.3149 and 411467.6.peg.3150 and 411467.6.peg.319 and 411467.6.peg.321 and 411467.6.peg.332 and 411467.6.peg.3488 and 411467.6.peg.353 and 411467.6.peg.3596 and 411467.6.peg.608 and 411467.6.peg.610 | -
RNA transcription | -> RNA transcription | cytosol | - | (411467.6.peg.1319 and 411467.6.peg.1650 and 411467.6.peg.1836 and 411467.6.peg.1866 and 411467.6.peg.1975 and 411467.6.peg.2269 and 411467.6.peg.2400 and 411467.6.peg.2458 and 411467.6.peg.2630 and 411467.6.peg.2631 and 411467.6.peg.331 and 411467.6.peg.3405 and 411467.6.peg.3470 and 411467.6.peg.92) or (411467.6.peg.1319 and 411467.6.peg.1650 and 411467.6.peg.1836 and 411467.6.peg.1975 and 411467.6.peg.2269 and 411467.6.peg.2400 and 411467.6.peg.2630 and 411467.6.peg.2631 and 411467.6.peg.331 and 411467.6.peg.3470 and 411467.6.peg.92) or (411467.6.peg.1319 and 411467.6.peg.1650 and 411467.6.peg.1866 and 411467.6.peg.1975 and 411467.6.peg.2269 and 411467.6.peg.2630 and 411467.6.peg.2631 and 411467.6.peg.331 and 411467.6.peg.3405 and 411467.6.peg.3470 and 411467.6.peg.92) | -
Boundary reactions, cytosol, leaves the system: 5-deoxyribose; cardiolipin (tetratetradecanoyl, n-C14:0); cardiolipin (tetrahexadecanoyl, n-C16:0); cardiolipin (tetraoctadecanoyl, n-C18:0); cardiolipin (14-methyl-pentadecanoyl, iso-C16).
Boundary reactions, extracellular space, both ways: meso-2,6-Diaminoheptanedioate; 2-Dehydro-3-deoxy-D-gluconate; L-cysteate(1-); acetate; acetaldehyde; Adenosylcobalamin; L-alanine; L-alanyl-L-aspartate; L-alanyl-L-glutamine; L-alanyl-L-glutamate; L-alanylglycine; L-alanyl-L-histidine; L-alanyl-L-leucine; L-alanyl-L-threonine; Allantoin; L-arabinose; L-asparagine; L-aspartate(1-); Biotin; butanesulfonate; calcium(2+); Cob(I)alamin; Cob(II)alamin; Cadmium; cellobiose; L-cysteinylglycine; Chloride; carbon dioxide; Co2+; chromate; cytosine; Cu2+; L-cysteine; 2-deoxy-D-ribose; etha; ethanesulfonate; ethanol; Fe2+; Fe3+; Ferrichrome; Formate; D-Fructose; D-Galactose; D-glucose; L-glutamine; L-glutamate(1-); Glycine; Glycyl-L-asparagine; Glycyl-L-aspartate; Gly-Cys; Glycyl-L-glutamine; Glycyl-L-glutamate; Glycylleucine; Glycyl-L-methionine; Glycylphenylalanine; Glycylproline; Glycyl-L-tyrosine; proton; Water; Hexadecanoate (n-C16:0); hexanesulfonate; Hg2+; L-histidine; Hypoxanthine; L-isoleucine; Isethionic acid; potassium; Lactose; L-leucine; L-lysinium(1+); Maltose; D-Mannose; D-Methionine; L-methionine; L-methionyl-L-alanine; L-methionine-R-sulfoxide; L-Methionine Sulfoxide; magnesium; Mn2+; 3-(n-Morpholino)Propanesulfonic Acid; methanesulfonate; Sodium; Nicotinate; Ammonium; NMN; Nitrate; O2; octadecanoate (n-C18:0); Lead; L-phenylalanine; hydrogenphosphate; (R)-Pantothenate; Diphosphate; L-proline; Putrescine; Pyridoxal; Pyridoxine; D-ribose; Riboflavin; L-serine; sulfate; Spermidine; Succinate; Sucrose; sulfoacetate; Taurine; Thiamin; L-threonine; Trehalose; L-tryptophan; tetradecanoate (n-C14:0); L-tyrosine; uracil; Urea; L-valine; Xanthine; Zinc.
Boundary reactions, cytosol, both ways: Produced biomass; 5,6-Dimethylbenzimidazole.

Genes: 411467.6.peg.10, 411467.6.peg.1884, 411467.6.peg.3466, 411467.6.peg.1371, 411467.6.peg.1542, 411467.6.peg.1950, 411467.6.peg.2062, 411467.6.peg.2981, 411467.6.peg.325, 411467.6.peg.333, 411467.6.peg.335, 411467.6.peg.344, 411467.6.peg.347, 411467.6.peg.1403, 411467.6.peg.1495, 411467.6.peg.2118, 411467.6.peg.3476, 411467.6.peg.1517, 411467.6.peg.1582, 411467.6.peg.1865, 411467.6.peg.3158, 411467.6.peg.2131, 411467.6.peg.2598, 411467.6.peg.2604, 411467.6.peg.2661, 411467.6.peg.2667, 411467.6.peg.2908, 411467.6.peg.404, 411467.6.peg.2965, 411467.6.peg.3039, 411467.6.peg.538, 411467.6.peg.539, 411467.6.peg.1057, 411467.6.peg.1067, 411467.6.peg.1355, 411467.6.peg.141, 411467.6.peg.142, 411467.6.peg.1502, 411467.6.peg.1544, 411467.6.peg.1590, 411467.6.peg.1640, 411467.6.peg.1647, 411467.6.peg.1671, 411467.6.peg.1806, 411467.6.peg.1807, 411467.6.peg.1858, 411467.6.peg.1883, 411467.6.peg.1885, 411467.6.peg.192, 411467.6.peg.1925, 411467.6.peg.223, 411467.6.peg.2239, 411467.6.peg.2240, 411467.6.peg.2241, 411467.6.peg.2242, 411467.6.peg.2243, 411467.6.peg.2244, 411467.6.peg.2245, 411467.6.peg.2246, 411467.6.peg.2247, 411467.6.peg.2248, 411467.6.peg.2249, 411467.6.peg.2250, 411467.6.peg.2251, 411467.6.peg.2252, 411467.6.peg.2253, 411467.6.peg.2254, 411467.6.peg.2255, 411467.6.peg.2256, 411467.6.peg.2257, 411467.6.peg.2259, 411467.6.peg.2265, 411467.6.peg.2266, 411467.6.peg.2267, 411467.6.peg.2268, 411467.6.peg.2270, 411467.6.peg.2365, 411467.6.peg.2482, 411467.6.peg.2484, 411467.6.peg.2493, 411467.6.peg.2610, 411467.6.peg.2627, 411467.6.peg.2628, 411467.6.peg.2651, 411467.6.peg.2763, 411467.6.peg.2764, 411467.6.peg.2765, 411467.6.peg.2766, 411467.6.peg.2787, 411467.6.peg.2788, 411467.6.peg.3000, 411467.6.peg.3022, 411467.6.peg.3023, 411467.6.peg.3067, 411467.6.peg.3071, 411467.6.peg.312, 411467.6.peg.3149, 411467.6.peg.3150, 411467.6.peg.319, 411467.6.peg.321, 411467.6.peg.332, 411467.6.peg.3488, 411467.6.peg.353, 411467.6.peg.3596, 411467.6.peg.608, 411467.6.peg.610, 411467.6.peg.1319, 411467.6.peg.1650, 411467.6.peg.1836, 411467.6.peg.1866, 411467.6.peg.1975, 411467.6.peg.2269, 411467.6.peg.2400, 411467.6.peg.2458, 411467.6.peg.2630, 411467.6.peg.2631, 411467.6.peg.331, 411467.6.peg.3405, 411467.6.peg.3470, 411467.6.peg.92